# D-Amino acid metabolism - Bacillus sp. PGP15
KEGG pathway bapp00470
Organism: Bacillus sp. PGP15 (Prokaryotes > Bacteria > Bacilli > Bacillus)
Projected from a reference pathway through KEGG orthologs, so not all of it need apply to this organism.
Only part of this genome's gene assignments is listed here.
Class: Metabolism > Metabolism of other amino acids

[Reactions]
* D-Alanine => O-D-Alanyl-poly(ribitol phosphate). ATP + D-Alanine + Poly(ribitol phosphate) <=> AMP + Diphosphate + O-D-Alanyl-poly(ribitol phosphate) (R02718, EC 6.1.1.13). Catalysed by D-alanine--poly(phosphoribitol) ligase subunit 1: dltA (MU858_06890); D-alanine--poly(phosphoribitol) ligase subunit 2: dltC (MU858_06880), dltC (MU858_29775).
* D-Glutamine => D-Glutamate. D-Glutamine + H2O <=> D-Glutamate + Ammonia (R01579, EC 3.5.1.2). Catalysed by glutaminase: glsA (MU858_02460), glsA (MU858_15570); phosphoribosylformylglycinamidine synthase subunit PurQ / glutaminase: purQ (MU858_01700).
* L-Glutamate <=> D-Glutamate (R00260, EC 5.1.1.3). Catalysed by glutamate racemase: racE (MU858_04325), racE (MU858_22870).
* LL-2,6-Diaminoheptanedioate <=> meso-2,6-Diaminoheptanedioate (R02735, EC 5.1.1.7). Catalysed by diaminopimelate epimerase: dapF (MU858_25145).
